Pantothenate and CoA biosynthesis in Thermoanaerobacterium thermosaccharolyticum DSM 571
Subsystem of KBase model GCF_000145615.1, a genome-scale metabolic model of Thermoanaerobacterium thermosaccharolyticum DSM 571. It holds 11 reactions and 7 genes.
The model file names no subsystems; reactions are grouped by the subsystem or pathway that their identifiers have in BiGG, VMH, KEGG or MetaCyc, so a group may be only a fragment of its pathway.

reaction | equation | compartment | EC | gene rule | PMID
ATP:pantothenate 4'-phosphotransferase | ATP + PAN <=> ADP + H+ + 4-phosphopantothenate | cytosol | 2.7.1.33 | TTHE_RS01840 | -
(R)-4'-Phosphopantothenate:L-cysteine ligase | CTP + L-Cysteine + 4-phosphopantothenate => PPi + CMP + 2 H+ + (R)-4'-Phosphopantothenoyl-L-cysteine | cytosol | 6.3.2.5 | coaBC [TTHE_RS07585] | -
N-[(R)-4'-Phosphopantothenoyl]-L-cysteine carboxy-lyase | H+ + (R)-4'-Phosphopantothenoyl-L-cysteine => CO2 + Phosphopantetheine | cytosol | 4.1.1.36 | coaBC [TTHE_RS07585] | -
ATP:pantetheine-4'-phosphate adenylyltransferase | ATP + Phosphopantetheine <=> PPi + Dephospho-CoA | cytosol | 2.7.7.3 | coaD [TTHE_RS07475] | -
ATP:dephospho-CoA 3'-phosphotransferase | ATP + Dephospho-CoA => ADP + CoA + H+ | cytosol | 2.7.1.24 | coaE [TTHE_RS05460] | -
(R)-4'-Phosphopantothenate:L-cysteine ligase | ATP + L-Cysteine + 4-phosphopantothenate => PPi + AMP + 2 H+ + (R)-4'-Phosphopantothenoyl-L-cysteine | cytosol | 6.3.2.5, 6.3.2.51 | coaBC [TTHE_RS07585] | -
(R)-Pantoate:NADP+ 2-oxidoreductase | NADP + Pantoate <=> NADPH + H+ + 2-Dehydropantoate | cytosol | 1.1.1.169 | ilvC [TTHE_RS00070] | -
5,10-Methylenetetrahydrofolate:3-methyl-2-oxobutanoate hydroxymethyltransferase | H2O + 3-Methyl-2-oxobutanoate + 5-10-Methylenetetrahydrofolate <=> Tetrahydrofolate + 2-Dehydropantoate | cytosol | 2.1.2.11 | panB [TTHE_RS11090] | -
2,3-Dihydroxy-3-methylbutanoate:NADP+ oxidoreductase (isomerizing) | NADPH + H+ + ALCTT <=> NADP + 2,3-Dihydroxy-isovalerate | cytosol | 1.1.1.86 | ilvC [TTHE_RS00070] | -
2,3-Dihydroxy-3-methylbutanoate hydro-lyase | 2,3-Dihydroxy-isovalerate => H2O + 3-Methyl-2-oxobutanoate | cytosol | 4.2.1.9 | ilvD [TTHE_RS00095] | -
CoA:apo-[acyl-carrier-protein] pantetheinephosphotransferase | CoA + apo-ACP => Adenosine 3-5-bisphosphate + ACP | cytosol | 2.7.8.-, 2.7.8.7 | - | -